One subsystem of MegaModel for ASV00336;seqs=68229;samples=314 from 1 members (ModelSEED/MicrobiomeNotebooks), a genome-scale metabolic model of Blautia hydrogenotrophica DSM 10507: 11 reactions and 8 genes.
The model file names no subsystems; reactions are grouped by the subsystem or pathway that their identifiers have in BiGG, VMH, KEGG or MetaCyc, so a group may be only a fragment of its pathway.

1. adenylate kinase (dTTP)
   dTTP + AMP <-> dTDP + ADP  (cytosol)
   Genes: 476272.5.2264_17.peg

2. adenylate kinase (dUTP)
   dUTP + AMP <-> dUDP + ADP  (cytosol)
   Genes: 476272.5.2264_17.peg

3. ATP:dUMP Phosphotransferase, EC 3.2.1.18
   ATP + dUMP <-> ADP + dUDP  (cytosol)
   Genes: 476272.5.peg.2518

4. adenylate kinase (CTP)
   CTP + AMP <-> CDP + ADP  (cytosol)
   Genes: 476272.5.2264_17.peg

5. adenylate kinase (dATP)
   dATP + AMP <-> dADP + ADP  (cytosol)
   Genes: 476272.5.2264_17.peg

6. ATP:AMP Phosphotransferase Ec:2.7.4.11
   ATP + dAMP(2-) <-> ADP + dADP  (cytosol)
   Genes: 476272.5.peg.2264

7. adenylate kinase (dCTP)
   dCTP + AMP <-> dCDP + ADP  (cytosol)
   Genes: 476272.5.2264_17.peg

8. adenylate kinase (dGTP)
   dGTP + AMP <-> dGDP + ADP  (cytosol)
   Genes: 476272.5.2264_17.peg

9. ITPcytidine 5-phosphotransferase, EC 2.7.4.14
   ITP(3-) + Cytidine -> IDP(3-) + CMP + proton  (cytosol)
   Genes: 476272.5.peg.1496 or 476272.5.peg.201 or 476272.5.peg.2516 or 476272.5.peg.300

10. UTPcytidine 5-phosphotransferase, EC 2.7.1.48
   Cytidine + UTP -> UDP + CMP + proton  (cytosol)
   Genes: 476272.5.peg.2544

11. Uridine triphosphate:AMP phosphotransferase, EC 2.7.4.10
   AMP + UTP <-> ADP + UDP  (cytosol)
   Genes: 476272.5.2264_17.peg

Subsystem: Nucleotide interconversion